One subsystem of Saccharomyces cerevisiae-M-839.6428285154486 (SandraCastilloPriego/CarveFungi), a genome-scale metabolic model of Saccharomyces cerevisiae: 21 reactions and 39 genes.
The model file names no subsystems; reactions are grouped by the subsystem or pathway that their identifiers have in BiGG, VMH, KEGG or MetaCyc, so a group may be only a fragment of its pathway.

- acetaldehyde + H2O + NAD(1-) => acetate + 2 H+ + NADH(2-) in the mitochondrion. Acetaldehyde:NAD+ oxidoreductase (1.2.1.3|1.2.1.5), encoded by NP_015019.1 or NP_010996.2. KEGG R00710.
- acetaldehyde + H2O + NADP(3-) => acetate + 2 H+ + NADPH(4-) in the cytosol. Acetaldehyde:NADP+ oxidoreductase(1.2.1.4|1.2.1.5|1.2.1.-), encoded by NP_013892.1 or NP_015264.1 or NP_013893.1. KEGG R00711.
- acetate + ATP(4-) + coenzyme A(4-) => acetyl-CoA(4-) + AMP(2-) + diphosphate(3-) in the cytosol. Acetate:CoA ligase (AMP-forming) (6.2.1.1), encoded by NP_009347.1 or NP_013254.1. KEGG R00235.
- acetaldehyde + H2O + NADP(3-) => acetate + 2 H+ + NADPH(4-) in the mitochondrion. Acetaldehyde:NADP+ oxidoreductase(1.2.1.4|1.2.1.5|1.2.1.-), encoded by NP_015019.1 or NP_010996.2. KEGG R00711.
- ATP(4-) + coenzyme A(4-) + pentanoate => AMP(2-) + diphosphate(3-) + pentanoyl-CoA(4-) in the peroxisome. short-chain-fatty-acid---CoA ligase (EC 6.2.1.1), no gene assigned. KEGG R00235.
- acetaldehyde + H+ + NADH(2-) <=> ethanol + NAD(1-) in the cytosol. ethanol:NAD+ oxidoreductase (1.1.1.1|1.1.1.71), encoded by NP_014032.1 or NP_009703.3 or NP_010113.1 or NP_011258.2 or NP_014555.1. KEGG R00754.
- D-glyceraldehyde 3-phosphate(2-) + NAD(1-) + phosphate => 3-phosphonato-D-glyceroyl phosphate(4-) + H+ + NADH(2-) in the cytosol. D-glyceraldehyde-3-phosphate:NAD+ oxidoreductase (phosphorylating) (1.2.1.12|1.2.1.59), encoded by NP_012542.1 or NP_011708.3 or NP_012483.3. KEGG R01061.
- 3-phosphonato-D-glyceroyl phosphate(4-) + ADP(3-) <=> 3-phosphonato-D-glycerate(3-) + ATP(4-) in the cytosol. ATP:3-phospho-D-glycerate 1-phosphotransferase (2.7.2.3), encoded by NP_009938.2. KEGG R01512.
- 3-phosphonato-D-glycerate(3-) <=> 2-phosphonato-D-glycerate(3-) in the cytosol. D-phosphoglycerate 2.3-phosphomutase (5.4.2.11|5.4.2.12), encoded by NP_010263.1 or NP_014585.1 or NP_014926.1. KEGG R01518.
- 2-phosphonato-D-glycerate(3-) <=> H2O + phosphonatoenolpyruvate in the cytosol. 2-phospho-D-glycerate hydro-lyase (phosphoenolpyruvate-forming) (4.2.1.11), encoded by NP_014056.3 or NP_011770.3 or NP_015042.1 or NP_015038.1 or NP_012044.1. KEGG R00658.
- ADP(3-) + H+ + phosphonatoenolpyruvate => ATP(4-) + pyruvate in the cytosol. ATP:pyruvate 2-O-phosphotransferase (2.7.1.40), encoded by NP_014992.3 or NP_009362.1. KEGG R00200.
- ATP(4-) + alpha-D-glucose => ADP(3-) + alpha-D-glucose 6-phosphate(2-) + H+ in the cytosol. ATP:D-glucose 6-phosphotransferase (2.7.1.1|2.7.1.2), encoded by NP_011261.1 or NP_010804.3 or NP_116711.3 or NP_009890.1. KEGG R01786.
- alpha-D-glucose 6-phosphate(2-) <=> beta-D-fructofuranose 6-phosphate(2-) in the cytosol. D-Glucose 6-phosphate ketol-isomerase (5.3.1.9), encoded by NP_009755.1. KEGG R02740.
- ATP(4-) + beta-D-fructofuranose 6-phosphate(2-) => ADP(3-) + beta-D-fructofuranose 1,6-bisphosphate(4-) + H+ in the cytosol. ATP:D-fructose-6-phosphate 1-phosphotransferase (2.7.1.11), encoded by NP_011756.1 or NP_013932.1. KEGG R04779.
- beta-D-fructofuranose 1,6-bisphosphate(4-) + H2O => beta-D-fructofuranose 6-phosphate(2-) + phosphate in the cytosol. D-Fructose 1.6-bisphosphate 1-phosphohydrolase (3.1.3.11), encoded by NP_013481.3. KEGG R04780.
- beta-D-fructofuranose 1,6-bisphosphate(4-) <=> glycerone phosphate + D-glyceraldehyde 3-phosphate(2-) in the cytosol. D-fructose-1.6-bisphosphate D-glyceraldehyde-3-phosphate-lyase (glycerone-phosphate-forming) (4.1.2.13), encoded by NP_012863.1. KEGG R01070.
- glycerone phosphate <=> D-glyceraldehyde 3-phosphate(2-) in the cytosol. D-glyceraldehyde-3-phosphate aldose-ketose-isomerase (5.3.1.1), encoded by NP_010335.1. KEGG R01015.
- alpha-D-glucose 6-phosphate(2-) <=> alpha-D-glucose 1-phosphate(2-) in the cytosol. D-Glucose 1-phosphate 1.6-phosphomutase (5.4.2.2|5.4.2.5), encoded by NP_014005.1 or NP_012795.1. KEGG R00959.
- ATP(4-) + oxaloacetate(2-) => ADP(3-) + CO2 + phosphonatoenolpyruvate in the cytosol. ATP:oxaloacetate carboxy-lyase (transphosphorylating phosphoenolpyruvate-forming) (4.1.1.49), encoded by NP_013023.3. KEGG R00341.
- ATP(4-) + coenzyme A(4-) + pentanoate => AMP(2-) + diphosphate(3-) + pentanoyl-CoA(4-) in the cytosol. short-chain-fatty-acid---CoA ligase (EC 6.2.1.1), encoded by NP_009347.1 or NP_013254.1. KEGG R00235.
- acetaldehyde + H2O + NAD(1-) => acetate + 2 H+ + NADH(2-) in the cytosol. Acetaldehyde:NAD+ oxidoreductase (1.2.1.3|1.2.1.5), encoded by NP_013892.1 or NP_015264.1 or NP_013893.1. KEGG R00710.

Subsystem: Glycolysis / Gluconeogenesis